Path2Models BMID000000142735: Valine, leucine and isoleucine degradation
Organism: Chlamydia trachomatis L2b/Ams3
14 reactions and 10 genes.
The model assigns no subsystems; reactions are grouped by the KEGG pathway of their KEGG reaction, so a group may be only a fragment of its pathway. Arrows are two-way because the pipeline did not curate directions.

reaction | equation | compartment | EC | gene rule | PMID
MNXR60444_i: R07600 | H(+) + [Dihydrolipoyllysine-residue (2-methylpropanoyl)transferase] S-(2-methylpropanoyl)dihydrolipoyllysine + Thiamine diphosphate ⇌ 2-Methyl-1-hydroxypropyl-TPP + Enzyme N6-(lipoyl)lysine | intracellular | 1.2.4.4 | L2BAMS3_00351 | -
MNXR60443_i: R07599 | 2 H(+) + 3-methyl-2-oxobutanoate + Thiamine diphosphate ⇌ CO(2) + 2-Methyl-1-hydroxypropyl-TPP | intracellular | 1.2.4.4 | L2BAMS3_00351 | -
MNXR60447_i: R07603 | 2 H(+) + (S)-3-methyl-2-oxovalerate + Thiamine diphosphate ⇌ CO(2) + 2-Methyl-1-hydroxybutyl-TPP | intracellular | 1.2.4.4 | L2BAMS3_00351 or L2BAMS3_00584 | -
MNXR60448_i: R07604 | H(+) + [Dihydrolipoyllysine-residue (2-methylpropanoyl)transferase] S-(2-methylbutanoyl)dihydrolipoyllysine + Thiamine diphosphate ⇌ 2-Methyl-1-hydroxybutyl-TPP + Enzyme N6-(lipoyl)lysine | intracellular | 1.2.4.4 | L2BAMS3_00351 or L2BAMS3_00584 | -
MNXR60456_i: enzyme N6-(dihydrolipoyl)lysine:NAD+ oxidoreductase | H(+) + NADH(2-) + Enzyme N6-(lipoyl)lysine ⇌ dihydrolipoylprotein + NAD(+) | intracellular | 1.8.1.4 | L2BAMS3_00584 or L2BAMS3_00056 or L2BAMS3_00057 or L2BAMS3_00414 or L2BAMS3_00351 or L2BAMS3_00250 or L2BAMS3_00251 or L2BAMS3_00252 | -
MNXR59455_i: (S)-2-methylbutanoyl-CoA:enzyme N6-(dihydrolipoyl)lysine S-(2-methylbutanoyl)transferase | dihydrolipoylprotein + 2-methylbutanoyl-CoA ⇌ CoA + [Dihydrolipoyllysine-residue (2-methylpropanoyl)transferase] S-(2-methylbutanoyl)dihydrolipoyllysine | intracellular | 2.3.1.168 | L2BAMS3_00351 or L2BAMS3_00584 | -
MNXR15507_i: (3R)-beta-leucine:NAD+ oxidoreductase(deaminating) | H2O + (3R)-beta-leucine zwitterion + NAD(+) ⇌ H(+) + NADH(2-) + NH4(+) + 3-oxo-4-methylpentanoate | intracellular | 1.4.1.9 | L2BAMS3_00821 | -
MNXR5732_i: L-leucine:NAD+ oxidoreductase (deaminating) | H(+) + NADH(2-) + NH4(+) + 4-methyl-2-oxopentanoate ⇌ L-leucine zwitterion + H2O + NAD(+) | intracellular | 1.4.1.9 | L2BAMS3_00821 or MetaCyc_GJU4_822_MONOMER | -
MNXR31792_i: L-Leucine:2-oxoglutarate aminotransferase | 4-methyl-2-oxopentanoate + L-glutamate ⇌ L-leucine zwitterion + 2-oxoglutarate | intracellular | 2.6.1.42, 2.6.1.6, 2.6.1.67 | L2BAMS3_00821 | -
MNXR32586_i: L-Valine:2-oxoglutarate aminotransferase | 3-methyl-2-oxobutanoate + L-glutamate ⇌ L-valine zwitterion + 2-oxoglutarate | intracellular | 2.6.1.42, 2.6.1.6 | L2BAMS3_00821 | -
MNXR31743_i: L-Isoleucine:2-oxoglutarate aminotransferase | 2-oxoglutarate + L-isoleucine zwitterion ⇌ (S)-3-methyl-2-oxovalerate + L-glutamate | intracellular | 2.6.1.42, 2.6.1.67 | L2BAMS3_00821 | -
MNXR14818_i: L-Valine:NAD+ oxidoreductase(deaminating) | H(+) + NADH(2-) + NH4(+) + 3-methyl-2-oxobutanoate ⇌ L-valine zwitterion + H2O + NAD(+) | intracellular | 1.4.1.23, 1.4.1.9 | L2BAMS3_00821 | -
MNXR60446_i: R07602 | H(+) + [Dihydrolipoyllysine-residue (2-methylpropanoyl)transferase] S-(3-methylbutanoyl)dihydrolipoyllysine + Thiamine diphosphate ⇌ 3-Methyl-1-hydroxybutyl-TPP + Enzyme N6-(lipoyl)lysine | intracellular | 1.2.4.4 | L2BAMS3_00351 | -
MNXR60445_i: R07601 | 2 H(+) + 4-methyl-2-oxopentanoate + Thiamine diphosphate ⇌ CO(2) + 3-Methyl-1-hydroxybutyl-TPP | intracellular | 1.2.4.4 | L2BAMS3_00351 | -

Genes: L2BAMS3_00584, L2BAMS3_00056, L2BAMS3_00057, L2BAMS3_00414, L2BAMS3_00351, L2BAMS3_00250, L2BAMS3_00251, L2BAMS3_00252, L2BAMS3_00821, MetaCyc_GJU4_822_MONOMER